L-homocysteine biosynthesis in an organism or community that the file does not name
Subsystem of filtered-Reactions.tbl (DriesClose/Validation-PaRMMoSaHN), a genome-scale metabolic model of an organism or community that the file does not name. It holds 3 reactions and 2 genes.

- MTTL + O-Acetyl-L-homoserine => H+ + L-Methionine + Acetate in the cytosol. O-acetyl-L-homoserine:methanethiol 3-amino-3-carboxypropyltransferase (EC 2.5.1.49), encoded by NOEMGP_01710.
- O-Acetyl-L-homoserine + H2S => Acetate + Homocysteine in the cytosol. O-acetyl-L-homoserine:hydrogen sulfide S-(3-amino-3-carboxypropyl)transferase (EC 2.5.1.49), encoded by NOEMGP_01710.
- O-Acetyl-L-serine + H2S2O3 + trdrd => H+ + Acetate + L-Cysteine + Sulfite + trdox in the cytosol. O3-acetyl-L-serine:thiosulfate 2-amino-2-carboxyethyltransferase (reducing, L-cysteine-forming) (EC 2.5.1.49), encoded by NOEMGP_01710 or NOEMGP_05160.